KG9_re.fbamodel (YunliEricHsieh/IMIC): Vitamin B6 metabolism
Organism: an organism or community that the file does not name
7 reactions and 6 genes.
The model file names no subsystems; reactions are grouped by the subsystem or pathway that their identifiers have in BiGG, VMH, KEGG or MetaCyc, so a group may be only a fragment of its pathway.

- 1-deoxy-D-xylulose5-phosphate + 3-Amino-2-oxopropyl phosphate => 2 H2O + Phosphate + H+ + Pyridoxine phosphate in the cytosol. pyridoxine 5'-phosphate synthase (EC 2.6.99.2), encoded by gene-HLX52_06640.
- O2 + Pyridoxine phosphate => Pyridoxal phosphate + H2O2 in the cytosol. Pyridoxine 5-phosphate:oxygen oxidoreductase (deaminating) (EC 1.4.3.5), encoded by gene-HLX52_00155.
- H2O + NAD + D-Erythrose4-phosphate => NADH + 2 H+ + 4-Phosphoerythronate in the cytosol. D-erythrose 4-phosphate:NAD+ oxidoreductase (EC 1.2.1.72), encoded by gene-HLX52_10445.
- NAD + 4-Phosphoerythronate <=> NADH + H+ + 2-Oxo-3-hydroxy-4-phosphobutanoate in the cytosol. 4-phospho-D-erythronate:NAD+ 2-oxidoreductase (EC 1.1.1.290), encoded by gene-HLX52_05510.
- 2-Oxoglutarate + 4-(Phosphonooxy)-threonine <=> L-Glutamate + 2-Oxo-3-hydroxy-4-phosphobutanoate in the cytosol. O-Phospho-4-hydroxy-L-threonine:2-oxoglutarate aminotransferase (EC 2.6.1.52), encoded by gene-HLX52_14000.
- H2O + O2 + Pyridoxamine phosphate => NH3 + Pyridoxal phosphate + H2O2 in the cytosol. Pyridoxamine-5'-phosphate:oxygen oxidoreductase (deaminating) (EC 1.4.3.5), encoded by gene-HLX52_00155.
- NAD + 4-(Phosphonooxy)-threonine <=> NADH + H+ + 2-Amino-3-oxo-4-phosphonooxybutyrate in the cytosol. NAD-dependent threonine 4-phosphate dehydrogenase (EC 1.1.1.262), encoded by gene-HLX52_10355.

Genes: gene-HLX52_06640, gene-HLX52_10445, gene-HLX52_00155, gene-HLX52_10355, gene-HLX52_05510, gene-HLX52_14000